One subsystem of KBase model GCF_000011065.1, a genome-scale metabolic model of Bacteroides thetaiotaomicron VPI-5482: 13 reactions and 12 genes.
The model file names no subsystems; reactions are grouped by the subsystem or pathway that their identifiers have in BiGG, VMH, KEGG or MetaCyc, so a group may be only a fragment of its pathway.

- L-Glutamine + Chorismate ⇌ L-Glutamate + ADC in the cytosol. chorismate:L-glutamine aminotransferase (EC 2.6.1.85), encoded by BT_0531 or BT_0531 or BT_0767. KEGG R01716.
- ATP + L-Glutamate + Dihydropteroate → ADP + Phosphate + H+ + Dihydrofolate in the cytosol. 7,8-dihydropteroate:L-glutamate ligase (ADP-forming) (EC 6.3.2.12, 6.3.2.17), encoded by BT_1335. KEGG R02237.
- ATP + L-Glutamate + Tetrahydrofolate → ADP + Phosphate + H+ + THF-L-glutamate in the cytosol. Tetrahydrofolate:L-glutamate gamma-ligase (ADP-forming) (EC 6.3.2.17), encoded by BT_1335. KEGG R00942.
- ADC → Pyruvate + H+ + ABEE in the cytosol. 4-amino-4-deoxychorismate pyruvate-lyase (EC 4.1.3.38), encoded by BT_0768. KEGG R05553.
- ABEE + 2-Amino-4-hydroxy-6-hydroxymethyl-7-8-dihydropteridinediphosphate → PPi + H+ + Dihydropteroate in the cytosol. 2-amino-4-hydroxy-6-hydroxymethyl-7,8-dihydropteridine-diphosphate:4-aminobenzoate 2-amino-4-hydroxydihydropteridine-6-methenyltransferase (EC 2.5.1.15), encoded by BT_3646. KEGG R03067.
- ABEE + 6-hydroxymethyl dihydropterin ⇌ H2O + Dihydropteroate in the cytosol. 2-amino-4-hydroxy-6-hydroxymethyl-7,8-dihydropteridine:4-aminobenzoate 2-amino-4-hydroxydihydropteridine-6-methenyltransferase (EC 2.5.1.15), encoded by BT_3646. KEGG R03066.
- H2O + GTP → Formamidopyrimidine nucleoside triphosphate in the cytosol. GTP 8,9-hydrolase (EC 3.5.4.16), encoded by BT_3931. KEGG R00428.
- H2O + Formamidopyrimidine nucleoside triphosphate ⇌ Formate + H+ + 2,5-Diaminopyrimidine nucleoside triphosphate in the cytosol. formamidopyrimidine nucleoside triphosphate amidohydrolase (EC 3.5.4.16), encoded by BT_3931. KEGG R05046.
- 2,5-Diaminopyrimidine nucleoside triphosphate ⇌ 2,5-Diamino-6-(5'-triphosphoryl-3',4'-trihydroxy-2'-oxopentyl)- amino-4-oxopyrimidine in the cytosol. 2,5-Diaminopyrimidine nucleoside triphosphate mutase (EC 3.5.4.16), encoded by BT_3931. KEGG R05048.
- 2,5-Diamino-6-(5'-triphosphoryl-3',4'-trihydroxy-2'-oxopentyl)- amino-4-oxopyrimidine → H2O + 7,8-Dihydroneopterin 3'-triphosphate in the cytosol. 2-Amino-4-hydroxy-6-(erythro-1,2,3-trihydroxypropyl) dihydropteridine triphosphate hydrolase (EC 3.5.4.16), encoded by BT_3931. KEGG R04639.
- 3 H2O + 7,8-Dihydroneopterin 3'-triphosphate → 3 Phosphate + 3 H+ + Dihydroneopterin in the cytosol. 2-Amino-4-hydroxy-6-(erythro-1,2,3-trihydroxypropyl) dihydropteridine triphosphate phosphohydrolase (alkaline optimum) (EC 3.1.3.1), encoded by BT_0028 and BT_4363 and BT_3708. KEGG R04620.
- Dihydroneopterin ⇌ Glycolaldehyde + 6-hydroxymethyl dihydropterin in the cytosol. 2-amino-4-hydroxy-6-(D-erythro-1,2,3-trihydroxypropyl)-7,8-dihydropteridine glycolaldehyde-lyase (EC 4.1.2.25), encoded by BT_2149. KEGG R03504.
- ATP + 6-hydroxymethyl dihydropterin ⇌ AMP + H+ + 2-Amino-4-hydroxy-6-hydroxymethyl-7-8-dihydropteridinediphosphate in the cytosol. ATP:2-amino-4-hydroxy-6-hydroxymethyl-7,8-dihydropteridine 6'-pyrophosphotransferase (EC 2.7.6.3), encoded by BT_3216 and BT_0744. KEGG R03503.

Subsystem: Folate biosynthesis